# Cardiolipin Biosynthesis CL(i-12:0/i-19:0/i-16:0/i-19:0) (SMP0053517, PW054425)

Organism: Homo sapiens
Category: Disease

## Description
Cardiolipin (CL) is an important component of the inner mitochondrial membrane where it constitutes about 20% of the total lipid composition. It is essential for the optimal function of numerous enzymes that are involved in mitochondrial energy metabolism. (Wikipedia) Cardiolipin biosynthesis occurs mainly in the mitochondria, but there also exists an alternative synthesis route for CDP-diacylglycerol that takes place in the endoplasmic reticulum. This second route may supplement this pathway. All membrane-localized enzymes are coloured dark green in the image. First, dihydroxyacetone phosphate (or glycerone phosphate) from glycolysis is used by the cytosolic enzyme glycerol-3-phosphate dehydrogenase [NAD(+)] to synthesize sn-glycerol 3-phosphate. Second, the mitochondrial outer membrane enzyme glycerol-3-phosphate acyltransferase esterifies an acyl-group to the sn-1 position of sn-glycerol 3-phosphate to form 1-acyl-sn-glycerol 3-phosphate (lysophosphatidic acid or LPA). Third, the enzyme 1-acyl-sn-glycerol-3-phosphate acyltransferase converts LPA into phosphatidic acid (PA or 1,2-diacyl-sn-glycerol 3-phosphate) by esterifying an acyl-group to the sn-2 position of the glycerol backbone. PA is then transferred to the inner mitochondrial membrane to continue cardiolipin synthesis. Fourth, magnesium-dependent phosphatidate cytidylyltransferase catalyzes the conversion of PA into CDP-diacylglycerol. Fifth, CDP-diacylglycerol--glycerol-3-phosphate 3-phosphatidyltransferase synthesizes phosphatidylglycerophosphate (PGP). Sixth, phosphatidylglycerophosphatase and protein-tyrosine phosphatase dephosphorylates PGP to form phosphatidylglycerol (PG). Last, cardiolipin synthase catalyzes the synthesis of cardiolipin by transferring a phosphatidyl group from a second CDP-diacylglycerol to PG. It requires a divalent metal cation cofactor. Newly synthesized cardiolipins undergo remodeling, a process carried out by the enzyme tafazzin. A mutated tafazzin gene disrupts this post-synthetic remodeling and causes Barth syndrome (BTHS), an X-linked human disease (PMID: 16973164). BTHS patients seem to lack acyl specificity and consequently, many potential cardiolipin species can exist (PMID: 16226238).

## Proteins
Phosphatidate cytidylyltransferase 2 (CDS2, O95674); Cardiolipin synthase (CRLS1, Q9UJA2); CDP-diacylglycerol--glycerol-3-phosphate 3-phosphatidyltransferase, mitochondrial (PGS1, Q32NB8); Glycerol-3-phosphate acyltransferase 1, mitochondrial (GPAM, Q9HCL2); Glycerol-3-phosphate dehydrogenase [NAD(+)], cytoplasmic (GPD1, P21695); Phosphatidylglycerophosphatase and protein-tyrosine phosphatase 1 (PTPMT1, Q8WUK0); 1-acyl-sn-glycerol-3-phosphate acyltransferase epsilon (AGPAT5, Q9NUQ2)

## Metabolites
CDP-DG(i-12:0/i-19:0); CDP-DG(i-16:0/i-19:0); CL(i-12:0/i-19:0/i-16:0/i-19:0); Coenzyme A; Cytidine monophosphate; Cytidine triphosphate; Dihydroxyacetone phosphate; Glycerol 3-phosphate; Hydrogen Ion; Isododecanoyl-CoA; Isononadecanoyl-CoA; LPA(i-12:0/0:0); NAD; NADH; PA(i-12:0/i-19:0); PG(i-12:0/i-19:0); PGP(i-12:0/i-19:0); Phosphate; Pyrophosphate; Water

## Reactions and transport
1. NADH + Dihydroxyacetone phosphate + Hydrogen Ion => NAD + Glycerol 3-phosphate; catalyst: Glycerol-3-phosphate dehydrogenase [NAD(+)], cytoplasmic (GPD1)
2. Isododecanoyl-CoA + Glycerol 3-phosphate => Coenzyme A + LPA(i-12:0/0:0); catalyst: Glycerol-3-phosphate acyltransferase 1, mitochondrial (GPAM)
3. LPA(i-12:0/0:0) + Isononadecanoyl-CoA => Coenzyme A + PA(i-12:0/i-19:0); catalyst: 1-acyl-sn-glycerol-3-phosphate acyltransferase epsilon (AGPAT5)
4. Cytidine triphosphate + PA(i-12:0/i-19:0) => CDP-DG(i-12:0/i-19:0) + Pyrophosphate; catalyst: Phosphatidate cytidylyltransferase 2 (CDS2); EC 2.7.7.41
5. CDP-DG(i-12:0/i-19:0) + Glycerol 3-phosphate => Cytidine monophosphate + PGP(i-12:0/i-19:0); catalyst: CDP-diacylglycerol--glycerol-3-phosphate 3-phosphatidyltransferase, mitochondrial (PGS1); EC 2.7.8.5
6. Water + PGP(i-12:0/i-19:0) => PG(i-12:0/i-19:0) + Phosphate; catalyst: Phosphatidylglycerophosphatase and protein-tyrosine phosphatase 1 (PTPMT1)
7. PG(i-12:0/i-19:0) + CDP-DG(i-16:0/i-19:0) => Cytidine monophosphate + CL(i-12:0/i-19:0/i-16:0/i-19:0); catalyst: Cardiolipin synthase (CRLS1)

## Linked pathways
Glycolysis via Dihydroxyacetone phosphate

## References
PMID 16678169, PMID 21173190, PMID 22409430, PMID 18238778, PMID 16460752, PMID 24549054, PMID 7772607, PMID 14702039, PMID 17974005